Microbial metabolism in diverse environments - Lysobacter sp. TY2-98 (part 1 of 2)
KEGG pathway lyt01120
Organism: Lysobacter sp. TY2-98 (Prokaryotes > Bacteria > other Gammaproteobacteria > Lysobacter)
The steps and any description are KEGG's general ones. This genome's genes are matched to them by orthology.
Class: Pathway map

Methylcitrate cycle (module M00982, complete in this genome)
(1) Oxaloacetate + Propanoyl-CoA <=> 2-Methylcitrate. 2-Methylcitrate + CoA <=> Propanoyl-CoA + Oxaloacetate + H2O (R00931, EC 2.3.3.5). Catalysed by 2-methylcitrate synthase: DWG18_09650.
(2) 2-Methylcitrate <=> 2-Methyl-trans-aconitate. 2-Methylcitrate <=> 2-Methyl-trans-aconitate + H2O (R11263, EC 4.2.1.117). Catalysed by 2-methylcitrate dehydratase (2-methyl-trans-aconitate forming): acnD (DWG18_11265).
(3) 2-Methyl-trans-aconitate <=> (Z)-But-2-ene-1,2,3-tricarboxylate (R11264, EC 5.3.3.-). Catalysed by 2-methylaconitate isomerase: prpF (DWG18_11280).
(4) (Z)-But-2-ene-1,2,3-tricarboxylate <=> (2S,3R)-3-Hydroxybutane-1,2,3-tricarboxylate. (2S,3R)-3-Hydroxybutane-1,2,3-tricarboxylate <=> (Z)-But-2-ene-1,2,3-tricarboxylate + H2O (R04425, EC 4.2.1.99). Catalysed by aconitate hydratase A / 2-methylisocitrate dehydratase: acnA (DWG18_05580).
(5) (2S,3R)-3-Hydroxybutane-1,2,3-tricarboxylate <=> Succinate. (2S,3R)-3-Hydroxybutane-1,2,3-tricarboxylate <=> Pyruvate + Succinate (R00409, EC 4.1.3.30). Catalysed by isocitrate/methylisocitrate lyase: DWG18_12600; methylisocitrate lyase: DWG18_09655.
(6) Succinate <=> Fumarate. Quinone + Succinate <=> Hydroquinone + Fumarate (R02164, EC 1.3.5.1). Catalysed by succinate dehydrogenase flavoprotein subunit: DWG18_04525; succinate dehydrogenase iron-sulfur subunit: DWG18_04530; succinate dehydrogenase cytochrome b subunit: sdhC (DWG18_04515); succinate dehydrogenase membrane anchor subunit: sdhD (DWG18_04520).
(7) Fumarate <=> (S)-Malate. (S)-Malate <=> Fumarate + H2O (R01082, EC 4.2.1.2). Catalysed by fumarate hydratase, class I: DWG18_04425; fumarate hydratase, class II: DWG18_05955.
(8) (S)-Malate <=> Oxaloacetate. (S)-Malate + NAD+ <=> Oxaloacetate + NADH + H+ (R00342, EC 1.1.1.37). Catalysed by malate dehydrogenase: DWG18_09660.

Pentose phosphate pathway, non-oxidative phase, fructose-6P => ribose-5P (module M00007, complete in this genome)
(1) D-Fructose 6-phosphate + D-Glyceraldehyde 3-phosphate <=> D-Erythrose 4-phosphate + D-Xylulose 5-phosphate (R01067, EC 2.2.1.1). Catalysed by transketolase: tkt (DWG18_01815).
(2) D-Erythrose 4-phosphate + D-Fructose 6-phosphate <=> Sedoheptulose 7-phosphate + D-Glyceraldehyde 3-phosphate. Sedoheptulose 7-phosphate + D-Glyceraldehyde 3-phosphate <=> D-Erythrose 4-phosphate + D-Fructose 6-phosphate (R08575, EC 2.2.1.2). Catalysed by transaldolase: tal (DWG18_14575).
(3) Sedoheptulose 7-phosphate + D-Glyceraldehyde 3-phosphate <=> D-Ribose 5-phosphate + D-Xylulose 5-phosphate (R01641, EC 2.2.1.1). Catalysed by transketolase: tkt.
(4) D-Xylulose 5-phosphate <=> D-Ribulose 5-phosphate. D-Ribulose 5-phosphate <=> D-Xylulose 5-phosphate (R01529, EC 5.1.3.1). Catalysed by ribulose-phosphate 3-epimerase: DWG18_00185.
(5) D-Ribulose 5-phosphate <=> D-Ribose 5-phosphate. D-Ribose 5-phosphate <=> D-Ribulose 5-phosphate (R01056, EC 5.3.1.6). Catalysed by ribose 5-phosphate isomerase A: DWG18_10250.

Entner-Doudoroff pathway, glucose-6P => glyceraldehyde-3P + pyruvate (module M00008, complete in this genome)
(1) beta-D-Glucose 6-phosphate <=> D-Glucono-1,5-lactone 6-phosphate. beta-D-Glucose 6-phosphate + NADP+ <=> D-Glucono-1,5-lactone 6-phosphate + NADPH + H+ (R02736, EC 1.1.1.363, 1.1.1.49). Catalysed by glucose-6-phosphate 1-dehydrogenase: zwf (DWG18_14480).
(2) D-Glucono-1,5-lactone 6-phosphate <=> 6-Phospho-D-gluconate. D-Glucono-1,5-lactone 6-phosphate + H2O <=> 6-Phospho-D-gluconate (R02035, EC 3.1.1.31). Catalysed by 6-phosphogluconolactonase: DWG18_05255, pgl (DWG18_14485).
(3) 6-Phospho-D-gluconate <=> 2-Dehydro-3-deoxy-6-phospho-D-gluconate. 6-Phospho-D-gluconate <=> 2-Dehydro-3-deoxy-6-phospho-D-gluconate + H2O (R02036, EC 4.2.1.12). Catalysed by phosphogluconate dehydratase: DWG18_14490.
(4) 2-Dehydro-3-deoxy-6-phospho-D-gluconate <=> D-Glyceraldehyde 3-phosphate + Pyruvate (R05605, EC 4.1.2.14). Catalysed by 2-dehydro-3-deoxyphosphogluconate aldolase / (4S)-4-hydroxy-2-oxoglutarate aldolase: DWG18_14500.

Assimilatory sulfate reduction, sulfate => H2S (module M00176, complete in this genome)
(1) Sulfate <=> Adenylyl sulfate. ATP + Sulfate <=> Diphosphate + Adenylyl sulfate (R00529, EC 2.7.7.4). Catalysed by bifunctional enzyme CysN/CysC: DWG18_03315; sulfate adenylyltransferase subunit 2: DWG18_03310.
(2) Adenylyl sulfate <=> 3'-Phosphoadenylyl sulfate. ATP + Adenylyl sulfate <=> ADP + 3'-Phosphoadenylyl sulfate (R00509, EC 2.7.1.25). Catalysed by bifunctional enzyme CysN/CysC: DWG18_03315.
(3) 3'-Phosphoadenylyl sulfate <=> Sulfite. Thioredoxin + 3'-Phosphoadenylyl sulfate <=> Thioredoxin disulfide + Sulfite + Adenosine 3',5'-bisphosphate (R02021, EC 1.8.4.8). Catalysed by phosphoadenosine phosphosulfate reductase: DWG18_03295.
(4) Sulfite <=> Hydrogen sulfide. Hydrogen sulfide + 3 NADP+ + 3 H2O <=> Sulfite + 3 NADPH + 3 H+ (R00858, EC 1.8.1.2). Catalysed by sulfite reductase (NADPH) flavoprotein alpha-component: DWG18_03305; sulfite reductase (NADPH) hemoprotein beta-component: cysI (DWG18_03300).

Reductive pentose phosphate cycle (Calvin cycle) (module M00165, partly present)
(1) CO2 + D-Ribulose 1,5-bisphosphate <=> 3-Phospho-D-glycerate. Reaction R00024. No gene is listed for this step.
(2) 3-Phospho-D-glycerate <=> 3-Phospho-D-glyceroyl phosphate. ATP + 3-Phospho-D-glycerate <=> ADP + 3-Phospho-D-glyceroyl phosphate (R01512, EC 2.7.2.3). Catalysed by phosphoglycerate kinase: DWG18_01845.
(3) 3-Phospho-D-glyceroyl phosphate <=> D-Glyceraldehyde 3-phosphate. D-Glyceraldehyde 3-phosphate + Orthophosphate + NAD+ <=> 3-Phospho-D-glyceroyl phosphate + NADH + H+ (R01061, EC 1.2.1.12). Catalysed by glyceraldehyde 3-phosphate dehydrogenase (phosphorylating): gap (DWG18_01835).
(4) D-Glyceraldehyde 3-phosphate <=> Glycerone phosphate (R01015, EC 5.3.1.1). Catalysed by triosephosphate isomerase (TIM): DWG18_06215.
(5) D-Glyceraldehyde 3-phosphate + Glycerone phosphate <=> D-Fructose 1,6-bisphosphate. D-Fructose 1,6-bisphosphate <=> Glycerone phosphate + D-Glyceraldehyde 3-phosphate (R01068, EC 4.1.2.13). Catalysed by fructose-bisphosphate aldolase, class I: DWG18_01870.
(6) D-Fructose 1,6-bisphosphate <=> D-Fructose 6-phosphate. D-Fructose 1,6-bisphosphate + H2O <=> D-Fructose 6-phosphate + Orthophosphate (R00762, EC 3.1.3.11). Catalysed by fructose-1,6-bisphosphatase I: DWG18_13390.
(7) D-Fructose 6-phosphate + D-Glyceraldehyde 3-phosphate <=> D-Erythrose 4-phosphate + D-Xylulose 5-phosphate. Reaction R01067 (tkt), as in step 1 of module M00007.
(8) D-Erythrose 4-phosphate + Glycerone phosphate <=> Sedoheptulose 1,7-bisphosphate. Sedoheptulose 1,7-bisphosphate <=> Glycerone phosphate + D-Erythrose 4-phosphate (R01829, EC 4.1.2.13). Catalysed by fructose-bisphosphate aldolase, class I: DWG18_01870.
(9) From the product of step 7: D-Erythrose 4-phosphate + D-Fructose 6-phosphate <=> Sedoheptulose 7-phosphate + D-Glyceraldehyde 3-phosphate. Reaction R08575 (tal), as in step 2 of module M00007.
(10) From the product of step 8: Sedoheptulose 1,7-bisphosphate <=> Sedoheptulose 7-phosphate. Reaction R01845. No gene is listed for this step.
(11) Sedoheptulose 7-phosphate + D-Glyceraldehyde 3-phosphate <=> D-Ribose 5-phosphate + D-Xylulose 5-phosphate. Reaction R01641 (tkt), as in step 3 of module M00007.
(12) D-Ribose 5-phosphate <=> D-Ribulose 5-phosphate. Reaction R01056 (DWG18_10250), as in step 5 of module M00007.
(13) From the product of step 11: D-Xylulose 5-phosphate <=> D-Ribulose 5-phosphate. Reaction R01529 (DWG18_00185), as in step 4 of module M00007.
(14) D-Ribulose 5-phosphate <=> D-Ribulose 1,5-bisphosphate. Reaction R01523. No gene is listed for this step.

Pentose phosphate pathway (Pentose phosphate cycle) (module M00004, partly present)
(1) beta-D-Glucose 6-phosphate <=> D-Glucono-1,5-lactone 6-phosphate. Reaction R02736 (zwf), as in step 1 of module M00008. Alternatively: beta-D-Glucose 6-phosphate + NAD+ <=> D-Glucono-1,5-lactone 6-phosphate + NADH + H+ (R10907, EC 1.1.1.363). Catalysed by glucose-6-phosphate 1-dehydrogenase: zwf.
(2) D-Glucono-1,5-lactone 6-phosphate <=> 6-Phospho-D-gluconate. Reaction R02035 (DWG18_05255, pgl), as in step 2 of module M00008.
(3) 6-Phospho-D-gluconate <=> D-Ribulose 5-phosphate. Reaction R01528 or R10221. No gene is listed for this step.
(4) D-Ribulose 5-phosphate <=> D-Xylulose 5-phosphate. Reaction R01529 (DWG18_00185), as in step 4 of module M00007.
(5) From the product of step 3: D-Ribulose 5-phosphate <=> D-Ribose 5-phosphate. Reaction R01056 (DWG18_10250), as in step 5 of module M00007.
(6) D-Ribose 5-phosphate + D-Xylulose 5-phosphate <=> Sedoheptulose 7-phosphate + D-Glyceraldehyde 3-phosphate. Reaction R01641 (tkt), as in step 3 of module M00007.
(7) Sedoheptulose 7-phosphate + D-Glyceraldehyde 3-phosphate <=> D-Erythrose 4-phosphate + D-Fructose 6-phosphate. Reaction R08575 (tal), as in step 2 of module M00007.
(8) D-Erythrose 4-phosphate + D-Xylulose 5-phosphate <=> D-Fructose 6-phosphate + D-Glyceraldehyde 3-phosphate. Reaction R01067 (tkt), as in step 1 of module M00007.
(9) D-Fructose 6-phosphate <=> alpha-D-Glucose 6-phosphate. alpha-D-Glucose 6-phosphate <=> D-Fructose 6-phosphate (R13199, EC 5.3.1.9). Catalysed by glucose-6-phosphate isomerase: DWG18_06440.
(10) alpha-D-Glucose 6-phosphate <=> beta-D-Glucose 6-phosphate (R02739, EC 5.3.1.9). Catalysed by glucose-6-phosphate isomerase: DWG18_06440.

Reductive citrate cycle (Arnon-Buchanan cycle) (module M00173, partly present)
(1) Acetyl-CoA <=> Pyruvate. Reaction R01196 or R10866. No gene is listed for this step.
(2) Pyruvate <=> Phosphoenolpyruvate. ATP + Pyruvate + H2O <=> AMP + Phosphoenolpyruvate + Orthophosphate (R00199, EC 2.7.9.2). Catalysed by pyruvate, water dikinase: DWG18_05135.
(3) Phosphoenolpyruvate <=> Oxaloacetate. Reaction R00345. No gene is listed for this step.
(4) Oxaloacetate <=> (S)-Malate. Reaction R00342 (DWG18_09660), as in step 8 of module M00982.
(5) (S)-Malate <=> Fumarate. Reaction R01082 (DWG18_04425, DWG18_05955), as in step 7 of module M00982.
(6) Fumarate <=> Succinate. Reaction R02164 (DWG18_04525, DWG18_04530, sdhC, sdhD), as in step 6 of module M00982.
(7) Succinate <=> Succinyl-CoA. ATP + Succinate + CoA <=> ADP + Orthophosphate + Succinyl-CoA (R00405, EC 6.2.1.5). Catalysed by succinyl-CoA synthetase alpha subunit: DWG18_00940; succinyl-CoA synthetase beta subunit: DWG18_00935.
(8) Succinyl-CoA <=> 2-Oxoglutarate. Reaction R01197. No gene is listed for this step.
(9) 2-Oxoglutarate <=> Isocitrate. Isocitrate + NADP+ <=> 2-Oxoglutarate + CO2 + NADPH + H+ (R00267, EC 1.1.1.42). Catalysed by isocitrate dehydrogenase: DWG18_13690.
(10) Isocitrate <=> cis-Aconitate. Isocitrate <=> cis-Aconitate + H2O (R01900, EC 4.2.1.3). Catalysed by aconitate hydratase: acnA.
(11) cis-Aconitate <=> Citrate. Citrate <=> cis-Aconitate + H2O (R01325, EC 4.2.1.3). Catalysed by aconitate hydratase: acnA.
(12) Citrate <=> (3S)-Citryl-CoA. Reaction R01322. No gene is listed for this step.
(13) (3S)-Citryl-CoA <=> Oxaloacetate + Acetyl-CoA. Reaction R00354. No gene is listed for this step.

Further reactions
- Acetyl-CoA <=> Malonyl-CoA. ATP + Acetyl-CoA + HCO3- <=> ADP + Orthophosphate + Malonyl-CoA (R00742, EC 6.4.1.2). Catalysed by acetyl-CoA carboxylase, biotin carboxylase subunit: accC (DWG18_10555); acetyl-CoA carboxylase carboxyl transferase subunit alpha: DWG18_04190; acetyl-CoA carboxylase carboxyl transferase subunit beta: DWG18_06240; acetyl-CoA carboxylase biotin carboxyl carrier protein: DWG18_10550.
- 3-Hydroxypropionyl-CoA <=> Propenoyl-CoA. 3-Hydroxypropionyl-CoA <=> Propenoyl-CoA + H2O (R03045, EC 4.2.1.17). Catalysed by 3-hydroxyacyl-CoA dehydrogenase / enoyl-CoA hydratase / 3-hydroxybutyryl-CoA epimerase: DWG18_08445.
- Propenoyl-CoA <=> Propanoyl-CoA. Propanoyl-CoA + NADP+ <=> Propenoyl-CoA + NADPH + H+ (R00919, EC 1.3.1.-). Catalysed by acrylyl-CoA reductase (NADPH): DWG18_06005.
- Crotonoyl-CoA <=> (S)-3-Hydroxybutanoyl-CoA. (S)-3-Hydroxybutanoyl-CoA <=> Crotonoyl-CoA + H2O (R03026, EC 4.2.1.17). Catalysed by 3-hydroxyacyl-CoA dehydrogenase / enoyl-CoA hydratase / 3-hydroxybutyryl-CoA epimerase: DWG18_08445.
- (S)-3-Hydroxybutanoyl-CoA <=> Acetoacetyl-CoA. (S)-3-Hydroxybutanoyl-CoA + NAD+ <=> Acetoacetyl-CoA + NADH + H+ (R01975, EC 1.1.1.35). Catalysed by 3-hydroxyacyl-CoA dehydrogenase / enoyl-CoA hydratase / 3-hydroxybutyryl-CoA epimerase: DWG18_08445; 3-hydroxyacyl-CoA dehydrogenase: DWG18_05030.
- Acetoacetyl-CoA <=> Acetyl-CoA. 2 Acetyl-CoA <=> CoA + Acetoacetyl-CoA (R00238, EC 2.3.1.16, 2.3.1.9). Catalysed by acetyl-CoA C-acetyltransferase: DWG18_07870, DWG18_14270; acetyl-CoA acyltransferase: DWG18_05025.
- 2-Hydroxymuconate semialdehyde <=> 2-Hydroxymuconate. 2-Hydroxymuconate semialdehyde + NAD+ + H2O <=> 2-Hydroxymuconate + NADH + H+ (R02762, EC 1.2.1.85). Catalysed by aminomuconate-semialdehyde/2-hydroxymuconate-6-semialdehyde dehydrogenase: DWG18_05815.
- 2-Hydroxy-5-methyl-cis,cis-muconic semialdehyde <=> 2-Hydroxy-5-methyl-cis,cis-muconate. 2-Hydroxy-5-methyl-cis,cis-muconic semialdehyde + NAD+ + H2O <=> 2-Hydroxy-5-methyl-cis,cis-muconate + NADH + H+ (R05353, EC 1.2.1.85). Catalysed by aminomuconate-semialdehyde/2-hydroxymuconate-6-semialdehyde dehydrogenase: DWG18_05815.
- Acetoacetyl-CoA <=> (R)-3-Hydroxybutanoyl-CoA. (R)-3-Hydroxybutanoyl-CoA + NADP+ <=> Acetoacetyl-CoA + NADPH + H+ (R01977, EC 1.1.1.36). Catalysed by acetoacetyl-CoA reductase: phbB (DWG18_08245).
- (R)-3-Hydroxybutanoyl-CoA <=> Crotonoyl-CoA. (R)-3-Hydroxybutanoyl-CoA <=> Crotonoyl-CoA + H2O (R03027, EC 4.2.1.55). Catalysed by 3-hydroxybutyryl-CoA dehydratase: DWG18_00380.
- Oxaloacetate + Acetyl-CoA <=> Citrate. Citrate + CoA <=> Acetyl-CoA + H2O + Oxaloacetate (R00351, EC 2.3.3.1, 2.3.3.5). Catalysed by citrate synthase: DWG18_01740; 2-methylcitrate synthase: DWG18_09650.
- Isocitrate <=> Oxalosuccinate. Isocitrate + NADP+ <=> Oxalosuccinate + NADPH + H+ (R01899, EC 1.1.1.42). Catalysed by isocitrate dehydrogenase: DWG18_13690.
- Oxalosuccinate <=> 2-Oxoglutarate. Oxalosuccinate <=> 2-Oxoglutarate + CO2 (R00268, EC 1.1.1.42). Catalysed by isocitrate dehydrogenase: DWG18_13690.
- Glutaryl-CoA <=> Crotonoyl-CoA. Glutaryl-CoA + Electron-transferring flavoprotein <=> Crotonoyl-CoA + Reduced electron-transferring flavoprotein + CO2 (R02488, EC 1.3.8.6). Catalysed by glutaryl-CoA dehydrogenase: DWG18_04485.
- L-2-Aminoadipate 6-semialdehyde <=> L-2-Aminoadipate (R13037). Catalysed by L-aminoadipate-semialdehyde dehydrogenase: DWG18_08280.
- Glycine <=> L-Serine. 5,10-Methylenetetrahydrofolate + Glycine + H2O <=> Tetrahydrofolate + L-Serine (R00945, EC 2.1.2.1). Catalysed by glycine hydroxymethyltransferase: DWG18_00660.
- 2-Phospho-D-glycerate <=> Phosphoenolpyruvate. 2-Phospho-D-glycerate <=> Phosphoenolpyruvate + H2O (R00658, EC 4.2.1.11). Catalysed by enolase 1/2/3: DWG18_09185.
- trans-Cinnamate <=> cis-3-(3-Carboxyethenyl)-3,5-cyclohexadiene-1,2-diol. trans-Cinnamate + Oxygen + NADH + H+ <=> cis-3-(3-Carboxyethenyl)-3,5-cyclohexadiene-1,2-diol + NAD+ (R06783, EC 1.14.12.19). Catalysed by 3-phenylpropionate/trans-cinnamate dioxygenase ferredoxin component: DWG18_03355.
- 5-Carboxy-2-pentenoyl-CoA <=> (3S)-3-Hydroxyadipyl-CoA. 5-Carboxy-2-pentenoyl-CoA + H2O <=> (3S)-3-Hydroxyadipyl-CoA (R06942, EC 4.2.1.17). Catalysed by 3-hydroxyacyl-CoA dehydrogenase / enoyl-CoA hydratase / 3-hydroxybutyryl-CoA epimerase: DWG18_08445.
- (3S)-3-Hydroxyadipyl-CoA <=> 3-Oxoadipyl-CoA. (3S)-3-Hydroxyadipyl-CoA + NAD+ <=> 3-Oxoadipyl-CoA + NADH + H+ (R06941, EC 1.1.1.35). Catalysed by 3-hydroxyacyl-CoA dehydrogenase / enoyl-CoA hydratase / 3-hydroxybutyryl-CoA epimerase: DWG18_08445.
- 3-Oxoadipyl-CoA <=> Succinyl-CoA. Succinyl-CoA + Acetyl-CoA <=> CoA + 3-Oxoadipyl-CoA (R00829, EC 2.3.1.16). Catalysed by acetyl-CoA acyltransferase: DWG18_05025.
- Acetate <=> Acetyl-CoA. ATP + Acetate + CoA <=> AMP + Diphosphate + Acetyl-CoA (R00235, EC 6.2.1.1). Catalysed by acetyl-CoA synthetase: acs (DWG18_13025).
- 10-Formyltetrahydrofolate <=> 5,10-Methenyltetrahydrofolate. 5,10-Methenyltetrahydrofolate + H2O <=> 10-Formyltetrahydrofolate + H+ (R01655, EC 3.5.4.9). Catalysed by methylenetetrahydrofolate dehydrogenase (NADP+) / methenyltetrahydrofolate cyclohydrolase: DWG18_05080.
- 5,10-Methenyltetrahydrofolate <=> 5,10-Methylenetetrahydrofolate. 5,10-Methylenetetrahydrofolate + NADP+ <=> 5,10-Methenyltetrahydrofolate + NADPH (R01220, EC 1.5.1.5). Catalysed by methylenetetrahydrofolate dehydrogenase (NADP+) / methenyltetrahydrofolate cyclohydrolase: DWG18_05080.
- 5,10-Methylenetetrahydrofolate <=> 5-Methyltetrahydrofolate. 5-Methyltetrahydrofolate + NAD+ <=> 5,10-Methylenetetrahydrofolate + NADH + H+ (R07168, EC 1.5.1.54). Catalysed by methylenetetrahydrofolate reductase (NADH): metF (DWG18_02795).
- (2R)-3-Sulfolactate <=> 3-Sulfopyruvate. (2R)-3-Sulfolactate + NAD+ <=> 3-Sulfopyruvate + NADH + H+ (R07136, EC 1.1.1.37). Catalysed by malate dehydrogenase: DWG18_09660.
- L-Aspartate <=> 4-Phospho-L-aspartate. ATP + L-Aspartate <=> ADP + 4-Phospho-L-aspartate (R00480, EC 2.7.2.4). Catalysed by bifunctional diaminopimelate decarboxylase / aspartate kinase: DWG18_03445.
- 4-Phospho-L-aspartate <=> L-Aspartate 4-semialdehyde. L-Aspartate 4-semialdehyde + Orthophosphate + NADP+ <=> 4-Phospho-L-aspartate + NADPH + H+ (R02291, EC 1.2.1.11). Catalysed by aspartate-semialdehyde dehydrogenase: DWG18_06270.
- D-Fructose 6-phosphate <=> D-Fructose 1,6-bisphosphate. ATP + D-Fructose 6-phosphate <=> ADP + D-Fructose 1,6-bisphosphate (R00756, EC 2.7.1.11). Catalysed by ATP-dependent phosphofructokinase / diphosphate-dependent phosphofructokinase: DWG18_10350.
- (S)-Malate <=> Pyruvate + CO2. (S)-Malate + NADP+ <=> Pyruvate + CO2 + NADPH + H+ (R00216, EC 1.1.1.40). Catalysed by malate dehydrogenase (oxaloacetate-decarboxylating)(NADP+): DWG18_11500.
- 3-(Methylthio)propanoyl-CoA <=> 3-(Methylthio)acryloyl-CoA. 3-(Methylthio)propanoyl-CoA + Acceptor <=> 3-(Methylthio)acryloyl-CoA + Reduced acceptor (R11130, EC 1.3.99.41). Catalysed by 3-(methylsulfanyl)propanoyl-CoA dehydrogenase: DWG18_03855.
- Glycolate <=> Glyoxylate. Glycolate + Oxygen <=> Glyoxylate + Hydrogen peroxide (R00475, EC 1.1.3.15). Catalysed by glycolate dehydrogenase iron-sulfur subunit: DWG18_00275.
- Glycolate <=> Glyoxylate. Glycolate + Acceptor <=> Glyoxylate + Reduced acceptor (R00476, EC 1.1.99.14). Catalysed by glycolate dehydrogenase iron-sulfur subunit: DWG18_00275.
- Fumarate + Acetoacetate <=> 4-Fumarylacetoacetate. Acetoacetate + Fumarate <=> 4-Fumarylacetoacetate + H2O (R01364, EC 3.7.1.2). Catalysed by fumarylacetoacetate (FAA) hydrolase: DWG18_00300.
- (S)-Malate <=> Glyoxylate. (S)-Malate + CoA <=> Acetyl-CoA + H2O + Glyoxylate (R00472, EC 2.3.3.9). Catalysed by malate synthase: DWG18_12605.
- Pyruvate <=> Phosphoenolpyruvate. ATP + Pyruvate <=> ADP + Phosphoenolpyruvate (R00200, EC 2.7.1.40). Catalysed by pyruvate kinase: pyk (DWG18_01865).
- Pyruvate <=> Acetyl-CoA. Pyruvate + CoA + NAD+ <=> Acetyl-CoA + CO2 + NADH + H+ (R00209, EC 1.2.1.104). Catalysed by pyruvate dehydrogenase E1 component: aceE (DWG18_11475); dihydrolipoyl dehydrogenase: lpdA (DWG18_05990), lpdA (DWG18_10950); pyruvate dehydrogenase E2 component (dihydrolipoyllysine-residue acetyltransferase): DWG18_10960.
- Oxaloacetate <=> Phosphoenolpyruvate. GTP + Oxaloacetate <=> GDP + Phosphoenolpyruvate + CO2 (R00431, EC 4.1.1.32). Catalysed by phosphoenolpyruvate carboxykinase (GTP): DWG18_02930.
- Oxaloacetate <=> Phosphoenolpyruvate. ITP + Oxaloacetate <=> IDP + Phosphoenolpyruvate + CO2 (R00726, EC 4.1.1.32). Catalysed by phosphoenolpyruvate carboxykinase (GTP): DWG18_02930.
- L-Glutamate <=> 2-Oxoglutarate. L-Glutamate + NAD+ + H2O <=> 2-Oxoglutarate + Ammonia + NADH + H+ (R00243, EC 1.4.1.2). Catalysed by glutamate dehydrogenase: DWG18_05875.
